A KEGG organism pathway
Organism: Neisseria meningitidis WUE 2594 (serogroup A) (Prokaryotes > Bacteria > Betaproteobacteria > Neisseria)
The steps and any description are KEGG's general ones. This genome's genes are matched to them by orthology.

Genes:
* secY (NMAA_1818): preprotein translocase SecY subunit [K03076]
* secE (NMAA_1856): preprotein translocase SecE subunit [K03073]
* secG (NMAA_0264): preprotein translocase SecG subunit [K03075]
* secD (NMAA_0460): preprotein translocase SecD subunit [K03072]
* secF (NMAA_0461): preprotein translocase SecF subunit [K03074]
* NMAA_0459: conserved hypothetical periplasmic protein [K03210]
* oxaA (NMAA_0249): inner-membrane protein OxaA [K03217]
* secA (NMAA_1229): preprotein translocase SecA subunit [K03070; EC 7.4.2.8]
* secB (NMAA_0349): preprotein translocase SecB subunit [K03071]
* ffh (NMAA_1684): signal recognition particle protein (fifty-four homolog) [K03106; EC 3.6.5.4]
* ftsY (NMAA_0033): cell division protein FtsY [K03110]
* tatA_E (NMAA_0454): sec-independent protein translocase TatA/E component [K03116]
* tatB (NMAA_0453): sec-independent protein translocase TatB component [K03117]
* tatC (NMAA_0452): sec-independent protein translocase TatC component [K03118]
* lepB (NMAA_0597): signal peptidase I [K03100; EC 3.4.21.89]
* lspA (NMAA_0311): lipoprotein signal peptidase (prolipoprotein signal peptidase; signal peptidase II; SPase II) [K03101; EC 3.4.23.36]

Name of this pathway: Protein export - Neisseria meningitidis WUE 2594 (serogroup A)
KEGG pathway nmw03060
Class: Genetic Information Processing > Folding, sorting and degradation

The protein export is the active transport of proteins from the cytoplasm to the exterior of the cell, or to the periplasmic compartment in Gram-negative bacteria. The sec dependent pathway is the general protein export system that transports newly synthesized proteins into or across the cell membrane. The translocation channel is formed from a conserved trimeric membrane protein complex, called the Sec61/SecY complex. The twin-arginine translocation (Tat) pathway is another protein transport system that transports folded proteins in bacteria, archaea, and chloroplasts. Many Tat systems comprise three functionally different membrane proteins, TatA, TatB, and TatC, but TatA and TatE seem to have overlapping functions, with TatA having by far the more important role.
